# Cardiolipin Biosynthesis CL(8:0/a-15:0/i-15:0/i-19:0) (PW365127)

Organism: Homo sapiens
Category: Metabolic

## Description
Cardiolipin (CL) is an important component of the inner mitochondrial membrane where it constitutes about 20% of the total lipid composition. It is essential for the optimal function of numerous enzymes that are involved in mitochondrial energy metabolism (Wikipedia). Cardiolipin biosynthesis occurs mainly in the mitochondria, but there also exists an alternative synthesis route for CDP-diacylglycerol that takes place in the endoplasmic reticulum. This second route may supplement this pathway. All membrane-localized enzymes are coloured dark green in the image. First, dihydroxyacetone phosphate (or glycerone phosphate) from glycolysis is used by the cytosolic enzyme glycerol-3-phosphate dehydrogenase [NAD(+)] to synthesize sn-glycerol 3-phosphate. Second, the mitochondrial outer membrane enzyme glycerol-3-phosphate acyltransferase esterifies an acyl-group to the sn-1 position of sn-glycerol 3-phosphate to form 1-acyl-sn-glycerol 3-phosphate (lysophosphatidic acid or LPA). Third, the enzyme 1-acyl-sn-glycerol-3-phosphate acyltransferase converts LPA into phosphatidic acid (PA or 1,2-diacyl-sn-glycerol 3-phosphate) by esterifying an acyl-group to the sn-2 position of the glycerol backbone. PA is then transferred to the inner mitochondrial membrane to continue cardiolipin synthesis. Fourth, magnesium-dependent phosphatidate cytidylyltransferase catalyzes the conversion of PA into CDP-diacylglycerol. Fifth, CDP-diacylglycerol--glycerol-3-phosphate 3-phosphatidyltransferase synthesizes phosphatidylglycerophosphate (PGP). Sixth, phosphatidylglycerophosphatase and protein-tyrosine phosphatase dephosphorylates PGP to form phosphatidylglycerol (PG). Last, cardiolipin synthase catalyzes the synthesis of cardiolipin by transferring a phosphatidyl group from a second CDP-diacylglycerol to PG. It requires a divalent metal cation cofactor.

## Reactions among these elements
1. Dihydroxyacetone phosphate + NADH => Glycerol 3-phosphate + NAD; enzyme: Glycerol-3-phosphate dehydrogenase [NAD(+)], cytoplasmic (GPD1)
2. Octanoyl-CoA + Glycerol 3-phosphate => Coenzyme A + LysoPA(8:0/0:0); enzyme: Glycerol-3-phosphate acyltransferase (GPAM)
3. LysoPA(8:0/0:0) + Anteisopentadecanoyl-CoA => Coenzyme A + PA(8:0/a-15:0); enzyme: 1-Acyl-sn-glycerol-3-phosphate acyltransferase epsilon

## Proteins
Glycerol-3-phosphate dehydrogenase [NAD(+)], cytoplasmic (GPD1, P21695); 1-Acyl-sn-glycerol-3-phosphate acyltransferase epsilon (AGPAT5, Q9NUQ2); Phosphatidate cytidylyltransferase 2 (CDS2, O95674); CDP-diacylglycerol--glycerol-3-phosphate 3-phosphatidyltransferase, mitochondrial (PGS1, Q32NB8); Phosphatidylglycerophosphatase and protein-tyrosine phosphatase 1 (PTPMT1, Q8WUK0); Cardiolipin synthase (CRLS1, Q9UJA2); Glycerol-3-phosphate acyltransferase

## Genes in the diagram
GPAM

## Metabolites
Anteisopentadecanoyl-CoA; CDP-DG(i-15:0/i-19:0); Coenzyme A; Cytidine monophosphate; Cytidine triphosphate; Dihydroxyacetone phosphate; Glycerol 3-phosphate; Hydrogen Ion; LysoPA(8:0/0:0); NAD; NADH; Octanoyl-CoA; PA(8:0/a-15:0); PG(16:0/16:0); Phosphate; Pyrophosphate; Water

## References
PMID 16678169, PMID 21173190, PMID 22409430, PMID 16460752